Glycerophospholipid metabolism in Escherichia coli PA19 (part 2 of 2)
Subsystem of AGORA2 Escherichia coli PA19, a genome-scale metabolic model of Escherichia coli PA19, version 2.01. It holds 190 reactions and 31 genes.

98. anteisoheptadecanoyl-CDPdiacylglycerolsn-glycerol-3-phosphate 3-phosphatidyltransferase (PGSAAI17), EC 2.7.8.5
   CDP-1,2-dianteisoheptadecanoylglycerol (14-methyl-hexadecanoyl, anteiso-C17) + Glycerol 3-phosphate → CMP + H+ + Phosphatidylglycerophosphate (14-methyl-hexadecanoyl, anteiso-C17)  (cytosol)
   Genes: BB98_RS15455 or BB98_RS12945
   MetaNetX MNXR28717

99. anteisoheptadecanoyl-Phosphatidylglycerophosphate phosphohydrolase (PGPPAI17), EC 3.1.3.27
   H2O + Phosphatidylglycerophosphate (14-methyl-hexadecanoyl, anteiso-C17) → Phosphatidylglycerol (14-methyl-hexadecanoyl, anteiso-C17) + phosphate  (cytosol)
   Genes: BB98_RS21135 or BB98_RS15885
   MetaNetX MNXR28723

100. anteisoheptadecanoyl-CDPdiacylglycerol-serine O-phosphatidyltransferase (PSSAAI17), EC 2.7.8.8
   CDP-1,2-dianteisoheptadecanoylglycerol (14-methyl-hexadecanoyl, anteiso-C17) + L-serine → CMP + H+ + Phosphatidylserine (14-methyl-hexadecanoyl, anteiso-C17)  (cytosol)
   Genes: BB98_RS09140
   MetaNetX MNXR28684

101. anteisoheptadecanoyl-phosphatidylserine decarboxylase (PSDAI17), EC 4.1.1.65
   H+ + Phosphatidylserine (14-methyl-hexadecanoyl, anteiso-C17) → CO2 + Phosphatidylethanolamine (14-methyl-hexadecanoyl, anteiso-C17)  (cytosol)
   Genes: BB98_RS00965
   MetaNetX MNXR28690

102. isotetradecanoyl-glycerol-3-phosphate O-acyltransferase (G3PATI14), EC 2.3.1.15
   Glycerol 3-phosphate + H+ + fa1coa,Iso-C14:0 CoA Isotetradecanoyl-CoA → 1-isotetradecanoyl-sn-glycerol 3-phosphate (12-methyl-tridecanoyl, iso-C14) + CoA  (cytosol)
   Genes: BB98_RS01620 or (BB98_RS17140 and BB98_RS06920)
   MetaNetX MNXR28664

103. isotetradecanoyl-1-acylglycerol-3-phosphate O-acyltransferase (ACOAAGPATI14), EC 2.3.1.51
   1-isotetradecanoyl-sn-glycerol 3-phosphate (12-methyl-tridecanoyl, iso-C14) + fa1coa,Iso-C14:0 CoA Isotetradecanoyl-CoA → CoA + H+ + 1,2-diisotetradecanoyl-sn-glycerol 3-phosphate (12-methyl-tridecanoyl, iso-C14)  (cytosol)
   Genes: BB98_RS07105
   MetaNetX MNXR28673

104. isotetradecanoyl-phosphatidate cytidylyltransferase (DASYNI14), EC 2.7.7.41
   CTP + H+ + 1,2-diisotetradecanoyl-sn-glycerol 3-phosphate (12-methyl-tridecanoyl, iso-C14) → CDP-1,2-diisotetradecanoylglycerol (12-methyl-tridecanoyl, iso-C14) + Diphosphate  (cytosol)
   Genes: BB98_RS22415 or BB98_RS15450
   MetaNetX MNXR80503

105. isotetradecanoyl-CDPdiacylglycerolsn-glycerol-3-phosphate 3-phosphatidyltransferase (PGSAI14), EC 2.7.8.5
   CDP-1,2-diisotetradecanoylglycerol (12-methyl-tridecanoyl, iso-C14) + Glycerol 3-phosphate → CMP + H+ + Phosphatidylglycerophosphate (12-methyltridecanoyl, iso-C14)  (cytosol)
   Genes: BB98_RS15455 or BB98_RS12945
   MetaNetX MNXR28718

106. isotetradecanoyl-Phosphatidylglycerophosphate phosphohydrolase (PGPPI14), EC 3.1.3.27
   H2O + Phosphatidylglycerophosphate (12-methyltridecanoyl, iso-C14) → Phosphatidylglycerol (12-methyltridecanoyl, iso-C14) + phosphate  (cytosol)
   Genes: BB98_RS21135 or BB98_RS15885
   MetaNetX MNXR28724

107. isotetradecanoyl-CDPdiacylglycerol-serine O-phosphatidyltransferase (PSSAI14), EC 2.7.8.8
   CDP-1,2-diisotetradecanoylglycerol (12-methyl-tridecanoyl, iso-C14) + L-serine → CMP + H+ + Phosphatidylserine (12-methyl-tridecanoyl, iso-C14)  (cytosol)
   Genes: BB98_RS09140
   MetaNetX MNXR28685

108. isotetradecanoyl-phosphatidylserine decarboxylase (PSDI14), EC 4.1.1.65
   H+ + Phosphatidylserine (12-methyl-tridecanoyl, iso-C14) → CO2 + Phosphatidylethanolamine (12-methyl-tridecanoyl, iso-C14)  (cytosol)
   Genes: BB98_RS00965
   MetaNetX MNXR28691

109. isopentadecanoyl-glycerol-3-phosphate O-acyltransferase (G3PATI15), EC 2.3.1.15
   Glycerol 3-phosphate + H+ + fa3coa,Iso-C15:0 CoA Isopentadecanoyl-CoA → 1-isopentadecanoyl-sn-glycerol 3-phosphate (13-methyl-tetradecanoyl, iso-C15) + CoA  (cytosol)
   Genes: BB98_RS01620 or (BB98_RS06920 and BB98_RS17140)
   MetaNetX MNXR28665

110. isopentadecanoyl-1-acylglycerol-3-phosphate O-acyltransferase (ACOAAGPATI15), EC 2.3.1.51
   1-isopentadecanoyl-sn-glycerol 3-phosphate (13-methyl-tetradecanoyl, iso-C15) + fa3coa,Iso-C15:0 CoA Isopentadecanoyl-CoA → CoA + H+ + 1,2-diisopentadecanoyl-sn-glycerol 3-phosphate (13-methyl-tetradecanoyl, iso-C15)  (cytosol)
   Genes: BB98_RS07105
   MetaNetX MNXR28674

111. isopentadecanoyl-phosphatidate cytidylyltransferase (DASYNI15), EC 2.7.7.41
   CTP + H+ + 1,2-diisopentadecanoyl-sn-glycerol 3-phosphate (13-methyl-tetradecanoyl, iso-C15) → CDP-1,2-diisopentadecanoylglycerol (13-methyl-tetradecanoyl, iso-C15) + Diphosphate  (cytosol)
   Genes: BB98_RS15450 or BB98_RS22415
   MetaNetX MNXR80504

112. isopentadecanoyl-CDPdiacylglycerolsn-glycerol-3-phosphate 3-phosphatidyltransferase (PGSAI15), EC 2.7.8.5
   CDP-1,2-diisopentadecanoylglycerol (13-methyl-tetradecanoyl, iso-C15) + Glycerol 3-phosphate → CMP + H+ + Phosphatidylglycerophosphate (13-methyltetradecanoyl, iso-C15)  (cytosol)
   Genes: BB98_RS15455 or BB98_RS12945
   MetaNetX MNXR28719

113. isopentadecanoyl-Phosphatidylglycerophosphate phosphohydrolase (PGPPI15), EC 3.1.3.27
   H2O + Phosphatidylglycerophosphate (13-methyltetradecanoyl, iso-C15) → Phosphatidylglycerol (13-methyltetradecanoyl, iso-C15) + phosphate  (cytosol)
   Genes: BB98_RS21135 or BB98_RS15885
   MetaNetX MNXR28725

114. isopentadecanoyl-CDPdiacylglycerol-serine O-phosphatidyltransferase (PSSAI15), EC 2.7.8.8
   CDP-1,2-diisopentadecanoylglycerol (13-methyl-tetradecanoyl, iso-C15) + L-serine → CMP + H+ + Phosphatidylserine (13-methyl-tetradecanoyl, iso-C15)  (cytosol)
   Genes: BB98_RS09140
   MetaNetX MNXR28686

115. isopentadecanoyl-phosphatidylserine decarboxylase (PSDI15), EC 4.1.1.65
   H+ + Phosphatidylserine (13-methyl-tetradecanoyl, iso-C15) → CO2 + Phosphatidylethanolamine (13-methyl-tetradecanoyl, iso-C15)  (cytosol)
   Genes: BB98_RS00965
   MetaNetX MNXR28692

116. isohexadecanoyl-glycerol-3-phosphate O-acyltransferase (G3PATI16), EC 2.3.1.15
   Glycerol 3-phosphate + H+ + fa6coa,Iso-C16:0 CoA Isohexadecanoyl-CoA → 1-isohexadecanoyl-sn-glycerol 3-phosphate (14-methyl-pentadecanoyl, iso-C16) + CoA  (cytosol)
   Genes: BB98_RS01620 or (BB98_RS17140 and BB98_RS06920)
   MetaNetX MNXR28667

117. isohexadecanoyl-1-acylglycerol-3-phosphate O-acyltransferase (ACOAAGPATI16), EC 2.3.1.51
   1-isohexadecanoyl-sn-glycerol 3-phosphate (14-methyl-pentadecanoyl, iso-C16) + fa6coa,Iso-C16:0 CoA Isohexadecanoyl-CoA → CoA + H+ + 1,2-diisohexadecanoyl-sn-glycerol 3-phosphate (14-methyl-pentadecanoyl, iso-C16)  (cytosol)
   Genes: BB98_RS07105
   MetaNetX MNXR28676

118. isohexadecanoyl-phosphatidate cytidylyltransferase (DASYNI16), EC 2.7.7.41
   CTP + H+ + 1,2-diisohexadecanoyl-sn-glycerol 3-phosphate (14-methyl-pentadecanoyl, iso-C16) → CDP-1,2-diisohexadecanoylglycerol (14-methyl-pentadecanoyl, iso-C16) + Diphosphate  (cytosol)
   Genes: BB98_RS22415 or BB98_RS15450
   MetaNetX MNXR80506

119. isohexadecanoyl-CDPdiacylglycerolsn-glycerol-3-phosphate 3-phosphatidyltransferase (PGSAI16), EC 2.7.8.5
   CDP-1,2-diisohexadecanoylglycerol (14-methyl-pentadecanoyl, iso-C16) + Glycerol 3-phosphate → CMP + H+ + Phosphatidylglycerophosphate (14-methylpentadecanoyl, iso-C16)  (cytosol)
   Genes: BB98_RS15455 or BB98_RS12945
   MetaNetX MNXR28721

120. isohexadecanoyl-Phosphatidylglycerophosphate phosphohydrolase (PGPPI16), EC 3.1.3.27
   H2O + Phosphatidylglycerophosphate (14-methylpentadecanoyl, iso-C16) → Phosphatidylglycerol (14-methylpentadecanoyl, iso-C16) + phosphate  (cytosol)
   Genes: BB98_RS21135 or BB98_RS15885
   MetaNetX MNXR28727

121. isohexadecanoyl-CDPdiacylglycerol-serine O-phosphatidyltransferase (PSSAI16), EC 2.7.8.8
   CDP-1,2-diisohexadecanoylglycerol (14-methyl-pentadecanoyl, iso-C16) + L-serine → CMP + H+ + Phosphatidylserine (14-methyl-pentadecanoyl, iso-C16)  (cytosol)
   Genes: BB98_RS09140
   MetaNetX MNXR28688

122. isohexadecanoyl-phosphatidylserine decarboxylase (PSDI16), EC 4.1.1.65
   H+ + Phosphatidylserine (14-methyl-pentadecanoyl, iso-C16) → CO2 + Phosphatidylethanolamine (14-methyl-pentadecanoyl, iso-C16)  (cytosol)
   Genes: BB98_RS00965
   MetaNetX MNXR28694

123. isoheptadecanoyl-glycerol-3-phosphate O-acyltransferase (G3PATI17), EC 2.3.1.15
   Glycerol 3-phosphate + fa11coa, Iso-C17:0 CoA Isoheptadecanoyl-CoA → 1-isoheptadecanoyl-sn-glycerol 3-phosphate (15-methyl-hexadecanoyl, iso-C17) + CoA  (cytosol)
   Genes: BB98_RS01620 or (BB98_RS17140 and BB98_RS06920)
   MetaNetX MNXR28662

124. isoheptadecanoyl-1-acylglycerol-3-phosphate O-acyltransferase (ACOAAGPATI17), EC 2.3.1.51
   1-isoheptadecanoyl-sn-glycerol 3-phosphate (15-methyl-hexadecanoyl, iso-C17) + fa11coa, Iso-C17:0 CoA Isoheptadecanoyl-CoA → CoA + 1,2-diisoheptadecanoyl-sn-glycerol 3-phosphate (15-methyl-hexadecanoyl, iso-C17)  (cytosol)
   Genes: BB98_RS07105
   MetaNetX MNXR28672

125. isoheptadecanoyl-phosphatidate cytidylyltransferase (DASYNI17), EC 2.7.7.41
   CTP + H+ + 1,2-diisoheptadecanoyl-sn-glycerol 3-phosphate (15-methyl-hexadecanoyl, iso-C17) → CDP-1,2-diisoheptadecanoylglycerol (15-methyl-hexadecanoyl, iso-C17) + Diphosphate  (cytosol)
   Genes: BB98_RS15450 or BB98_RS22415
   MetaNetX MNXR80501

126. isoheptadecanoyl-CDPdiacylglycerolsn-glycerol-3-phosphate 3-phosphatidyltransferase (PGSAI17), EC 2.7.8.5
   CDP-1,2-diisoheptadecanoylglycerol (15-methyl-hexadecanoyl, iso-C17) + Glycerol 3-phosphate → CMP + H+ + Phosphatidylglycerophosphate (15-methyl-hexadecanoyl, iso-C17)  (cytosol)
   Genes: BB98_RS12945 or BB98_RS15455
   MetaNetX MNXR28716

127. isoheptadecanoyl-Phosphatidylglycerophosphate phosphohydrolase (PGPPI17), EC 3.1.3.27
   H2O + Phosphatidylglycerophosphate (15-methyl-hexadecanoyl, iso-C17) → Phosphatidylglycerol (15-methyl-hexadecanoyl, iso-C17) + phosphate  (cytosol)
   Genes: BB98_RS21135 or BB98_RS15885
   MetaNetX MNXR28722

128. isoheptadecanoyl-CDPdiacylglycerol-serine O-phosphatidyltransferase (PSSAI17), EC 2.7.8.8
   CDP-1,2-diisoheptadecanoylglycerol (15-methyl-hexadecanoyl, iso-C17) + L-serine → CMP + H+ + Phosphatidylserine (15-methyl-hexadecanoyl, iso-C17)  (cytosol)
   Genes: BB98_RS09140
   MetaNetX MNXR28683

129. isoheptadecanoyl-phosphatidylserine decarboxylase (PSDI17), EC 4.1.1.65
   H+ + Phosphatidylserine (15-methyl-hexadecanoyl, iso-C17) → CO2 + Phosphatidylethanolamine (15-methyl-hexadecanoyl, iso-C17)  (cytosol)
   Genes: BB98_RS00965
   MetaNetX MNXR28689

130. Glycerol-3-Phosphate Dehydrogenase (NAD) (G3PD1), EC 1.1.1.94
   Glycerol 3-phosphate + NAD+ ⇌ Dihydroxyacetone phosphate + H+ + NADH  (cytosol)
   Genes: BB98_RS04215
   MetaNetX MNXR2438

131. Alkaline Phosphatase (ALKP), EC 3.1.3.1
   Dihydroxyacetone phosphate + H2O → glycerone + phosphate  (cytosol)
   Genes: BB98_RS21320
   MetaNetX MNXR662

132. glycerol-3-phosphate dehydrogenase (NADP) (G3PD2), EC 1.1.1.94
   Glycerol 3-phosphate + NADP+ → Dihydroxyacetone phosphate + H+ + NADPH  (cytosol)
   Genes: BB98_RS04215
   Rhea 11099; KEGG R00844; MetaNetX MNXR99877

133. glycerol-3-phosphate dehydrogenase (ubiquinone-8) (G3PD5), EC 1.1.99.5
   Glycerol 3-phosphate + Ubiquinone-8 → Dihydroxyacetone phosphate + Ubiquinol-8  (cytosol)
   Genes: BB98_RS05300 or (BB98_RS14745 and BB98_RS14740)
   MetaNetX MNXR69074

134. glycerol-3-phosphate dehydrogenase (menaquinone-8) (G3PD6), EC 1.1.99.5
   Glycerol 3-phosphate + Menaquinone 8 → Dihydroxyacetone phosphate + Menaquinol 8  (cytosol)
   Genes: BB98_RS05300 or (BB98_RS14745 and BB98_RS14740)
   MetaNetX MNXR26706

135. glycerol-3-phosphate dehydrogenase (demethylmenaquinone-8) (G3PD7), EC 1.1.99.5
   2-Demethylmenaquinone 8 + Glycerol 3-phosphate → 2-Demethylmenaquinol 8 + Dihydroxyacetone phosphate  (cytosol)
   Genes: BB98_RS05300 or (BB98_RS14740 and BB98_RS14745)
   MetaNetX MNXR69075

136. glycerol 3 phosphate dehydrogenase FAD irreversible (G3PD8i)
   FAD + Glycerol 3-phosphate → Dihydroxyacetone phosphate + FADH2  (cytosol)
   Genes: BB98_RS14740 or BB98_RS05300 or BB98_RS14745

137. Phosphatidylserine syntase (n-C14:0) (PSSA140), EC 2.7.8.8
   CDP-1,2-ditetradecanoylglycerol + L-serine → CMP + H+ + phosphatidylserine (ditetradecanoyl, n-C14:0)  (cytosol)
   Genes: BB98_RS09140
   MetaNetX MNXR69813

138. Phosphatidylserine decarboxylase (n-C14:0) (PSD140), EC 4.1.1.65
   H+ + phosphatidylserine (ditetradecanoyl, n-C14:0) → CO2 + phosphatidylethanolamine (ditetradecanoyl, n-C14:0)  (cytosol)
   Genes: BB98_RS00965
   MetaNetX MNXR69802

139. 6-carboxyhexanoate-CoA ligase (CHCOAL), EC 6.2.1.14
   ATP + CoA + Pimelate → AMP + Pimeloyl-CoA + Diphosphate  (cytosol)
   MetaNetX MNXR1141

140. diacylglycerol kinase (n-C12:0) (DAGK120), EC 2.7.1.107
   1,2-Diacyl-sn-glycerol (didodecanoyl, n-C12:0) + ATP → ADP + H+ + 1,2-didodecanoyl-sn-glycerol 3-phosphate  (cytosol)
   Genes: BB98_RS17765 or BB98_RS01615
   MetaNetX MNXR94179

141. diacylglycerol kinase (n-C14:0) (DAGK140), EC 2.7.1.107
   1,2-Diacyl-sn-glycerol (ditetradecanoyl, n-C14:0) + ATP → ADP + H+ + 1,2-ditetradecanoyl-sn-glycerol 3-phosphate  (cytosol)
   Genes: BB98_RS01615 or BB98_RS17765
   MetaNetX MNXR94180

142. diacylglycerol kinase (n-C14:1) (DAGK141), EC 2.7.1.107
   1,2-Diacyl-sn-glycerol (ditetradec-7-enoyl, n-C14:1) + ATP → ADP + H+ + 1,2-ditetradec-7-enoyl-sn-glycerol 3-phosphate  (cytosol)
   Genes: BB98_RS01615 or BB98_RS17765
   MetaNetX MNXR94181

143. diacylglycerol kinase (n-C16:0) (DAGK160), EC 2.7.1.107
   1,2-Diacyl-sn-glycerol (dihexadecanoyl, n-C16:0) + ATP → ADP + H+ + 1,2-dihexadecanoyl-sn-glycerol 3-phosphate  (cytosol)
   Genes: BB98_RS01615 or BB98_RS17765
   MetaNetX MNXR82117

144. diacylglycerol kinase (n-C16:1) (DAGK161), EC 2.7.1.107
   1,2-Diacyl-sn-glycerol (dihexadec-9-enoyl, n-C16:1) + ATP → ADP + H+ + 1,2-dihexadec-9-enoyl-sn-glycerol 3-phosphate  (cytosol)
   Genes: BB98_RS17765 or BB98_RS01615
   MetaNetX MNXR94182

145. diacylglycerol kinase (n-C18:0) (DAGK180), EC 2.7.1.107
   1,2-Diacyl-sn-glycerol (dioctadecanoyl, n-C18:0) + ATP → ADP + H+ + 1,2-dioctadecanoyl-sn-glycerol 3-phosphate  (cytosol)
   Genes: BB98_RS01615 or BB98_RS17765
   MetaNetX MNXR94183

146. diacylglycerol kinase (n-C18:1) (DAGK181), EC 2.7.1.107
   1,2-Diacyl-sn-glycerol (dioctadec-11-enoyl, n-C18:1) + ATP → ADP + H+ + 1,2-dioctadec-11-enoyl-sn-glycerol 3-phosphate  (cytosol)
   Genes: BB98_RS17765 or BB98_RS01615
   MetaNetX MNXR94184

147. Glycerophosphodiester Phosphodiesterase (Glycerophosphocholine) (GPDDA1), EC 3.1.4.2, 3.1.4.46
   sn-Glycero-3-phosphocholine + H2O → Choline + Glycerol 3-phosphate + H+  (cytosol)
   Genes: BB98_RS05180 or BB98_RS14755
   Rhea 16064; KEGG R01030; MetaNetX MNXR100410

148. anteisoheptadecanoyl-Diacylglycerol kinase (IAHDGK), EC 2.7.1.107
   1,2-Dianteisoheptadecanoyl-sn-glycerol + ATP → ADP + H+ + 1,2-dianteisoheptadecanoyl-sn-glycerol 3-phosphate (14-methyl-hexadecanoyl, anteiso-C17)  (cytosol)
   Genes: BB98_RS01615 or BB98_RS17765
   MetaNetX MNXR28711

149. anteisopentadecanoyl-Diacylglycerol kinase (IAPDGK), EC 2.7.1.107
   1,2-Dianteisopentadecanoyl-sn-glycerol + ATP → ADP + H+ + 1,2-dianteisopentadecanoyl-sn-glycerol 3-phosphate (12-methyl-tetradecanoyl, anteiso-C15)  (cytosol)
   Genes: BB98_RS17765 or BB98_RS01615
   MetaNetX MNXR28714

150. isoheptadecanoyl-Diacylglycerol kinase (IHDGK), EC 2.7.1.107
   1,2-Diisoheptadecanoyl-sn-glycerol + ATP → ADP + H+ + 1,2-diisoheptadecanoyl-sn-glycerol 3-phosphate (15-methyl-hexadecanoyl, iso-C17)  (cytosol)
   Genes: BB98_RS01615 or BB98_RS17765
   MetaNetX MNXR28710

151. isohexadecanoyl-Diacylglycerol kinase (IHXDGK), EC 2.7.1.107
   1,2-Diisohexadecanoyl-sn-glycerol + ATP → ADP + H+ + 1,2-diisohexadecanoyl-sn-glycerol 3-phosphate (14-methyl-pentadecanoyl, iso-C16)  (cytosol)
   Genes: BB98_RS01615 or BB98_RS17765
   MetaNetX MNXR28715

152. isopentadecanoyl-Diacylglycerol kinase (IPDGK), EC 2.7.1.107
   1,2-Diisopentadecanoyl-sn-glycerol + ATP → ADP + H+ + 1,2-diisopentadecanoyl-sn-glycerol 3-phosphate (13-methyl-tetradecanoyl, iso-C15)  (cytosol)
   Genes: BB98_RS17765 or BB98_RS01615
   MetaNetX MNXR28713

153. isotetradecanoyl-Diacylglycerol kinase (ITDGK), EC 2.7.1.107
   1,2-Diisotetradecanoyl-sn-glycerol + ATP → ADP + H+ + 1,2-diisotetradecanoyl-sn-glycerol 3-phosphate (12-methyl-tridecanoyl, iso-C14)  (cytosol)
   Genes: BB98_RS17765 or BB98_RS01615
   MetaNetX MNXR28712

154. Lysophospholipase L1 (2-acylglycerophosphoethanolamine, n-C12:0) (LPLIPAL1E120), EC 3.1.1.5
   1-Acyl-sn-glycero-3-phosphoethanolamine (n-C12:0) + H2O → laurate + sn-Glycero-3-phosphoethanolamine + H+  (cytosol)
   Genes: BB98_RS02700
   MetaNetX MNXR94194

155. Glycerophosphodiester phosphodiesterase (Glycerophosphoethanolamine) (GPDDA2), EC 3.1.4.46
   sn-Glycero-3-phosphoethanolamine + H2O → Ethanolamine + Glycerol 3-phosphate + H+  (cytosol)
   Genes: BB98_RS05180 or BB98_RS14755
   MetaNetX MNXR2803

156. Lysophospholipase L1 (2-acylglycerophosphoethanolamine, n-C14:0) (LPLIPAL1E140), EC 3.1.1.5
   1-Acyl-sn-glycero-3-phosphoethanolamine (n-C14:0) + H2O → sn-Glycero-3-phosphoethanolamine + H+ + tetradecanoate (n-C14:0)  (cytosol)
   Genes: BB98_RS02700
   MetaNetX MNXR3277

157. Lysophospholipase L1 (2-acylglycerophosphoethanolamine, n-C14:1) (LPLIPAL1E141), EC 3.1.1.5
   1-Acyl-sn-glycero-3-phosphoethanolamine (n-C14:1) + H2O → sn-Glycero-3-phosphoethanolamine + H+ + tetradecenoate (n-C14:1)  (cytosol)
   Genes: BB98_RS02700
   MetaNetX MNXR94195

158. Lysophospholipase L1 (2-acylglycerophosphoethanolamine, n-C16:0) (LPLIPAL1E160), EC 3.1.1.5
   1-Acyl-sn-glycero-3-phosphoethanolamine (n-C16:0) + H2O → sn-Glycero-3-phosphoethanolamine + H+ + Hexadecanoate (n-C16:0)  (cytosol)
   Genes: BB98_RS02700
   MetaNetX MNXR3279

159. Lysophospholipase L1 (2-acylglycerophosphoethanolamine, n-C16:1) (LPLIPAL1E161), EC 3.1.1.5
   1-Acyl-sn-glycero-3-phosphoethanolamine (n-C16:1) + H2O → sn-Glycero-3-phosphoethanolamine + H+ + Hexadecenoate (n-C16:1)  (cytosol)
   Genes: BB98_RS02700
   MetaNetX MNXR94196

160. Lysophospholipase L1 (2-acylglycerophosphoethanolamine, n-C18:0) (LPLIPAL1E180), EC 3.1.1.5
   1-Acyl-sn-glycero-3-phosphoethanolamine (n-C18:0) + H2O → sn-Glycero-3-phosphoethanolamine + H+ + octadecanoate (n-C18:0)  (cytosol)
   Genes: BB98_RS02700
   MetaNetX MNXR80382

161. Lysophospholipase L1 (2-acylglycerophosphoethanolamine, n-C18:1) (LPLIPAL1E181), EC 3.1.1.5
   1-Acyl-sn-glycero-3-phosphoethanolamine (n-C18:1) + H2O → sn-Glycero-3-phosphoethanolamine + H+ + octadecenoate (n-C18:1)  (cytosol)
   Genes: BB98_RS02700
   MetaNetX MNXR80383

162. Lysophospholipase L1 (2-acylglycerophosphoglycerol, n-C12:0) (LPLIPAL1G120), EC 3.1.1.5
   1-Acyl-sn-glycero-3-phosphoglycerol (n-C12:0) + H2O → laurate + Glycerophosphoglycerol + H+  (cytosol)
   Genes: BB98_RS02700
   MetaNetX MNXR94197

163. Glycerophosphodiester phosphodiesterase (Glycerophosphoglycerol) (GPDDA4), EC 3.1.4.46
   Glycerophosphoglycerol + H2O → Glycerol 3-phosphate + Glycerol + H+  (cytosol)
   Genes: BB98_RS05180 or BB98_RS14755
   MetaNetX MNXR69183

164. Lysophospholipase L1 (2-acylglycerophosphoglycerol, n-C14:0) (LPLIPAL1G140), EC 3.1.1.5
   1-Acyl-sn-glycero-3-phosphoglycerol (n-C14:0) + H2O → Glycerophosphoglycerol + H+ + tetradecanoate (n-C14:0)  (cytosol)
   Genes: BB98_RS02700
   MetaNetX MNXR94198

165. Lysophospholipase L1 (2-acylglycerophosphoglycerol, n-C14:1) (LPLIPAL1G141), EC 3.1.1.5
   1-Acyl-sn-glycero-3-phosphoglycerol (n-C14:1) + H2O → Glycerophosphoglycerol + H+ + tetradecenoate (n-C14:1)  (cytosol)
   Genes: BB98_RS02700
   MetaNetX MNXR94199

166. Lysophospholipase L1 (2-acylglycerophosphoglycerol, n-C16:0) (LPLIPAL1G160), EC 3.1.1.5
   1-Acyl-sn-glycero-3-phosphoglycerol (n-C16:0) + H2O → Glycerophosphoglycerol + H+ + Hexadecanoate (n-C16:0)  (cytosol)
   Genes: BB98_RS02700
   MetaNetX MNXR94200

167. Lysophospholipase L1 (2-acylglycerophosphoglycerol, n-C16:1) (LPLIPAL1G161), EC 3.1.1.5
   1-Acyl-sn-glycero-3-phosphoglycerol (n-C16:1) + H2O → Glycerophosphoglycerol + H+ + Hexadecenoate (n-C16:1)  (cytosol)
   Genes: BB98_RS02700
   MetaNetX MNXR94201

168. Lysophospholipase L1 (2-acylglycerophosphoglycerol, n-C18:0) (LPLIPAL1G180), EC 3.1.1.5
   1-Acyl-sn-glycero-3-phosphoglycerol (n-C18:0) + H2O → Glycerophosphoglycerol + H+ + octadecanoate (n-C18:0)  (cytosol)
   Genes: BB98_RS02700
   MetaNetX MNXR94202

169. Lysophospholipase L1 (2-acylglycerophosphoglycerol, n-C18:1) (LPLIPAL1G181), EC 3.1.1.5
   1-Acyl-sn-glycero-3-phosphoglycerol (n-C18:1) + H2O → Glycerophosphoglycerol + H+ + octadecenoate (n-C18:1)  (cytosol)
   Genes: BB98_RS02700
   MetaNetX MNXR69346

170. Lysophospholipase L2 (2-acylglycerophosphotidate, n-C12:0) (LPLIPAL2A120), EC 3.1.1.5
   2-dodecanoyl-sn-glycerol 3-phosphate + H2O → laurate + Glycerol 3-phosphate + 2 H+  (cytosol)
   Genes: BB98_RS02700
   MetaNetX MNXR69347

171. Lysophospholipase L2 (2-acylglycerophosphotidate, n-C14:0) (LPLIPAL2A140), EC 3.1.1.5
   2-tetradecanoyl-sn-glycerol 3-phosphate + H2O → Glycerol 3-phosphate + 2 H+ + tetradecanoate (n-C14:0)  (cytosol)
   Genes: BB98_RS02700
   MetaNetX MNXR69348

172. Lysophospholipase L2 (2-acylglycerophosphotidate, n-C14:1) (LPLIPAL2A141), EC 3.1.1.5
   2-tetradec-7-enoyl-sn-glycerol 3-phosphate + H2O → Glycerol 3-phosphate + 2 H+ + tetradecenoate (n-C14:1)  (cytosol)
   Genes: BB98_RS02700
   MetaNetX MNXR69349

173. Lysophospholipase L2 (2-acylglycerophosphotidate, n-C16:0) (LPLIPAL2A160), EC 3.1.1.5
   2-hexadecanoyl-sn-glycerol 3-phosphate + H2O → Glycerol 3-phosphate + 2 H+ + Hexadecanoate (n-C16:0)  (cytosol)
   Genes: BB98_RS02700
   MetaNetX MNXR83224

174. Lysophospholipase L2 (2-acylglycerophosphotidate, n-C16:1) (LPLIPAL2A161), EC 3.1.1.5
   2-hexadec-9-enoyl-sn-glycerol 3-phosphate + H2O → Glycerol 3-phosphate + 2 H+ + Hexadecenoate (n-C16:1)  (cytosol)
   Genes: BB98_RS02700
   MetaNetX MNXR80385

175. Lysophospholipase L2 (2-acylglycerophosphotidate, n-C18:0) (LPLIPAL2A180), EC 3.1.1.5
   2-octadecanoyl-sn-glycerol 3-phosphate + H2O → Glycerol 3-phosphate + 2 H+ + octadecanoate (n-C18:0)  (cytosol)
   Genes: BB98_RS02700
   MetaNetX MNXR83225

176. Lysophospholipase L2 (2-acylglycerophosphotidate, n-C18:1) (LPLIPAL2A181), EC 3.1.1.5
   2-octadec-11-enoyl-sn-glycerol 3-phosphate + H2O → Glycerol 3-phosphate + 2 H+ + octadecenoate (n-C18:1)  (cytosol)
   Genes: BB98_RS02700
   MetaNetX MNXR69352

177. Lysophospholipase L2 (2-acylglycerophosphoethanolamine, n-C12:0) (LPLIPAL2E120), EC 3.1.1.5
   2-Acyl-sn-glycero-3-phosphoethanolamine (n-C12:0) + H2O → laurate + sn-Glycero-3-phosphoethanolamine + H+  (cytosol)
   Genes: BB98_RS02700
   MetaNetX MNXR94217

178. Lysophospholipase L2 (2-acylglycerophosphoethanolamine, n-C14:0) (LPLIPAL2E140), EC 3.1.1.5
   2-Acyl-sn-glycero-3-phosphoethanolamine (n-C14:0) + H2O → sn-Glycero-3-phosphoethanolamine + H+ + tetradecanoate (n-C14:0)  (cytosol)
   Genes: BB98_RS02700
   MetaNetX MNXR3312

179. Lysophospholipase L2 (2-acylglycerophosphoethanolamine, n-C14:1) (LPLIPAL2E141), EC 3.1.1.5
   2-Acyl-sn-glycero-3-phosphoethanolamine (n-C14:1) + H2O → sn-Glycero-3-phosphoethanolamine + H+ + tetradecenoate (n-C14:1)  (cytosol)
   Genes: BB98_RS02700
   MetaNetX MNXR94218

180. Lysophospholipase L2 (2-acylglycerophosphoethanolamine, n-C16:0) (LPLIPAL2E160), EC 3.1.1.5
   2-Acyl-sn-glycero-3-phosphoethanolamine (n-C16:0) + H2O → sn-Glycero-3-phosphoethanolamine + H+ + Hexadecanoate (n-C16:0)  (cytosol)
   Genes: BB98_RS02700
   MetaNetX MNXR69370

181. Lysophospholipase L2 (2-acylglycerophosphoethanolamine, n-C16:1) (LPLIPAL2E161), EC 3.1.1.5
   2-Acyl-sn-glycero-3-phosphoethanolamine (n-C16:1) + H2O → sn-Glycero-3-phosphoethanolamine + H+ + Hexadecenoate (n-C16:1)  (cytosol)
   Genes: BB98_RS02700
   MetaNetX MNXR94219

182. Lysophospholipase L2 (2-acylglycerophosphoethanolamine, n-C18:0) (LPLIPAL2E180), EC 3.1.1.5
   2-Acyl-sn-glycero-3-phosphoethanolamine (n-C18:0) + H2O → sn-Glycero-3-phosphoethanolamine + H+ + octadecanoate (n-C18:0)  (cytosol)
   Genes: BB98_RS02700
   MetaNetX MNXR69371

183. Lysophospholipase L2 (2-acylglycerophosphoethanolamine, n-C18:1) (LPLIPAL2E181), EC 3.1.1.5
   2-Acyl-sn-glycero-3-phosphoethanolamine (n-C18:1) + H2O → sn-Glycero-3-phosphoethanolamine + H+ + octadecenoate (n-C18:1)  (cytosol)
   Genes: BB98_RS02700
   MetaNetX MNXR94220

184. Lysophospholipase L2 (2-acylglycerophosphoglycerol, n-C12:0) (LPLIPAL2G120), EC 3.1.1.5
   2-Acyl-sn-glycero-3-phosphoglycerol (n-C12:0) + H2O → laurate + Glycerophosphoglycerol + H+  (cytosol)
   Genes: BB98_RS02700
   MetaNetX MNXR94221

185. Lysophospholipase L2 (2-acylglycerophosphoglycerol, n-C14:0) (LPLIPAL2G140), EC 3.1.1.5
   2-Acyl-sn-glycero-3-phosphoglycerol (n-C14:0) + H2O → Glycerophosphoglycerol + H+ + tetradecanoate (n-C14:0)  (cytosol)
   Genes: BB98_RS02700
   MetaNetX MNXR94222

186. Lysophospholipase L2 (2-acylglycerophosphoglycerol, n-C14:1) (LPLIPAL2G141), EC 3.1.1.5
   2-Acyl-sn-glycero-3-phosphoglycerol (n-C14:1) + H2O → Glycerophosphoglycerol + H+ + tetradecenoate (n-C14:1)  (cytosol)
   Genes: BB98_RS02700
   MetaNetX MNXR94223

187. Lysophospholipase L2 (2-acylglycerophosphoglycerol, n-C16:0) (LPLIPAL2G160), EC 3.1.1.5
   2-Acyl-sn-glycero-3-phosphoglycerol (n-C16:0) + H2O → Glycerophosphoglycerol + H+ + Hexadecanoate (n-C16:0)  (cytosol)
   Genes: BB98_RS02700
   MetaNetX MNXR94224

188. Lysophospholipase L2 (2-acylglycerophosphoglycerol, n-C16:1) (LPLIPAL2G161), EC 3.1.1.5
   2-Acyl-sn-glycero-3-phosphoglycerol (n-C16:1) + H2O → Glycerophosphoglycerol + H+ + Hexadecenoate (n-C16:1)  (cytosol)
   Genes: BB98_RS02700
   MetaNetX MNXR94225

189. Lysophospholipase L2 (2-acylglycerophosphoglycerol, n-C18:0) (LPLIPAL2G180), EC 3.1.1.5
   2-Acyl-sn-glycero-3-phosphoglycerol (n-C18:0) + H2O → Glycerophosphoglycerol + H+ + octadecanoate (n-C18:0)  (cytosol)
   Genes: BB98_RS02700
   MetaNetX MNXR94226

190. Lysophospholipase L2 (2-acylglycerophosphoglycerol, n-C18:1) (LPLIPAL2G181), EC 3.1.1.5
   2-Acyl-sn-glycero-3-phosphoglycerol (n-C18:1) + H2O → Glycerophosphoglycerol + H+ + octadecenoate (n-C18:1)  (cytosol)
   Genes: BB98_RS02700
   MetaNetX MNXR94227